One subsystem of DBVPG1788 (cdanielmachado/yeast_36_strains), a genome-scale metabolic model of Saccharomyces cerevisiae S288C: 27 reactions and 22 genes.
The model file names no subsystems; reactions are grouped by the subsystem or pathway that their identifiers have in BiGG, VMH, KEGG or MetaCyc, so a group may be only a fragment of its pathway.

1. Acetyl CoA C acetyltransferase  octanoyl CoA   peroxisomal, EC 2.3.1.16, 2.3.1.9
   3-Oxodecanoyl-CoA + CoA => Acetyl-CoA + Octanoyl-CoA (n-C8:0CoA)  (peroxisome/glyoxysome)
   Genes: POT1

2. Carnitine O acetyltransferase  reverse direction  peroxisomal, EC 2.3.1.7
   Acetyl-CoA + L-Carnitine <=> O Acetylcarnitine + CoA  (peroxisome/glyoxysome)
   Genes: CAT2

3. Acetyl CoA C acyltransferase  decanoyl CoA   peroxisomal, EC 2.3.1.9
   3-Oxododecanoyl-CoA + CoA => Acetyl-CoA + Decanoyl-CoA (n-C10:0CoA)  (peroxisome/glyoxysome)
   Genes: POT1

4. Acetyl CoA C acetyltransferase  dodecanoyl   peroxisomal, EC 2.3.1.16, 2.3.1.9
   3-Oxotetradecanoyl-CoA + CoA => Acetyl-CoA + Dodecanoyl-CoA (n-C12:0CoA)  (peroxisome/glyoxysome)
   Genes: POT1

5. Acetyl CoA acyltransferase  tetradecanoyl CoA   peroxisomal, EC 2.3.1.155, 2.3.1.16, 2.3.1.9
   3-Oxohexadecanoyl-CoA + CoA => Acetyl-CoA + Tetradecanoyl-CoA (n-C14:0CoA)  (peroxisome/glyoxysome)
   Genes: POT1

6. Acetyl CoA acyltransferase  hexadecanoyl CoA   peroxisomal
   3-Oxooctadecanoyl-CoA + CoA => Acetyl-CoA + Palmitoyl-CoA (n-C16:0CoA)  (peroxisome/glyoxysome)
   Genes: POT1

7. Acyl CoA oxidase  hexadecanoyl CoA   peroxisomal
   O2 + Palmitoyl-CoA (n-C16:0CoA) => Hydrogen peroxide + Trans-Hexadec-2-enoyl-CoA  (peroxisome/glyoxysome)
   Genes: POX1

8. Peroxisomal acyl CoA thioesterase, EC 3.1.2.2, 3.1.2.22
   H2O + Palmitoyl-CoA (n-C16:0CoA) => CoA + H+ + Hexadecanoate (n-C16:0)  (peroxisome/glyoxysome)
   Genes: TES1

9. Acetyl CoA acyltransferase  tetracosanoyl CoA   peroxisomal
   3 Oxohexacosyl CoA + CoA => Acetyl-CoA + Tetracosanoyl CoA n C240CoA  (peroxisome/glyoxysome)
   Genes: POT1

10. Carnitine O aceyltransferase  mitochondrial, EC 2.3.1.7
   O Acetylcarnitine + CoA <=> Acetyl-CoA + L-Carnitine  (mitochondria)
   Genes: CAT2

11. Palmitoyl CoA desaturase  n C160CoA   n C161CoA, EC 1.14.19.1
   H+ + NADPH + O2 + Palmitoyl-CoA (n-C16:0CoA) => 2 H2O + Hexadecenoyl-CoA (n-C16:1CoA) + NADP+  (cytosol)
   Genes: OLE1

12. Stearoyl CoA desaturase  n C180CoA   n C181CoA, EC 1.14.19.1
   H+ + NADPH + O2 + Stearoyl-CoA (n-C18:0CoA) => 2 H2O + NADP+ + Octadecenoyl-CoA (n-C18:1CoA)  (cytosol)
   Genes: OLE1

13. Fatty acyl ACP hydrolase, EC 3.1.2.14
   H2O + Octadecanoyl-ACP (n-C18:0ACP) <=> Acyl carrier protein + H+ + Octadecanoate (n-C18:0)  (cytosol)
   Genes: FAS1 and FAS2

14. Fatty acyl ACP hydrolase, EC 3.1.2.14
   H2O + Cis-octadec-11-enoyl-[acyl-carrier protein] (n-C18:1) <=> Acyl carrier protein + H+ + Octadecenoate (n-C18:1)  (cytosol)
   Genes: FAS1 and FAS2

15. Fatty acyl ACP hydrolase
   H2O + Octadecynoyl ACP n C182ACP <=> Acyl carrier protein + H+ + Octadecadienoate n C182  (cytosol)
   Genes: FAS1 and FAS2

16. Fatty acid synthase  n C240   lumped reaction
   9 H+ + 3 Malonyl CoA + 6 NADPH + Octadecanoate (n-C18:0) => 3 CO2 + 3 CoA + 3 H2O + 6 NADP+ + Tetracosanoate n C240  (cytosol)
   Genes: ELO3 and ELO2 and TSC13

17. Fatty acid synthase  n C260
   3 H+ + Malonyl CoA + 2 NADPH + Tetracosanoate n C240 => CO2 + CoA + H2O + Hexacosanoate n C260 + 2 NADP+  (cytosol)
   Genes: ELO3 and ELO2 and TSC13

18. Fatty acid  CoA ligase  tetradecenoate, EC 6.2.1.3
   ATP + CoA + Tetradecenoate (n-C14:1) <=> AMP + Diphosphate + Tetradecenoyl-CoA (n-C14:1CoA)  (cytosol)
   Genes: FAA3 or FAA1 or FAA4

19. Fatty acid synthase  n C80   lumped reaction, EC 2.3.1.85
   Acetyl-CoA + 8 H+ + 3 Malonyl CoA + 6 NADPH => 3 CO2 + 4 CoA + 2 H2O + 6 NADP+ + Octanoate (n-C8:0)  (cytosol)
   Genes: ACC1 and ACB1 and FAS2 and FAS1

20. Fatty acid synthase  n C100, EC 2.3.1.85
   3 H+ + Malonyl CoA + 2 NADPH + Octanoate (n-C8:0) => CO2 + CoA + Decanoate (n-C10:0) + H2O + 2 NADP+  (cytosol)
   Genes: ACC1 and ACB1 and FAS2 and FAS1

21. Fatty acid synthase  n C120, EC 2.3.1.85
   Decanoate (n-C10:0) + 3 H+ + Malonyl CoA + 2 NADPH => CO2 + CoA + Dodecanoate (n-C12:0) + H2O + 2 NADP+  (cytosol)
   Genes: ACC1 and ACB1 and FAS2 and FAS1

22. Fatty acid synthase  n C140, EC 2.3.1.85
   Dodecanoate (n-C12:0) + 3 H+ + Malonyl CoA + 2 NADPH => CO2 + CoA + H2O + 2 NADP+ + Tetradecanoate (n-C14:0)  (cytosol)
   Genes: ACC1 and ACB1 and FAS2 and FAS1

23. Fatty acid synthase  n C160, EC 2.3.1.85
   3 H+ + Malonyl CoA + 2 NADPH + Tetradecanoate (n-C14:0) => CO2 + CoA + H2O + Hexadecanoate (n-C16:0) + 2 NADP+  (cytosol)
   Genes: ACC1 and ACB1 and FAS2 and FAS1

24. Fatty acid synthase  n C180, EC 2.3.1.85
   3 H+ + Hexadecanoate (n-C16:0) + Malonyl CoA + 2 NADPH => CO2 + CoA + H2O + 2 NADP+ + Octadecanoate (n-C18:0)  (cytosol)
   Genes: ACC1 and ACB1 and FAS2 and FAS1

25. Fatty acid synthase  n C181
   4 H+ + Hexadecanoate (n-C16:0) + Malonyl CoA + 3 NADPH + O2 => CO2 + CoA + 3 H2O + 3 NADP+ + Octadecenoate (n-C18:1)  (cytosol)
   Genes: ELO1

26. Fatty acid synthase  n C161
   4 H+ + Malonyl CoA + 3 NADPH + O2 + Tetradecanoate (n-C14:0) => CO2 + CoA + 3 H2O + Hexadecenoate (n-C16:1) + 3 NADP+  (cytosol)
   Genes: ELO1

27. Malonyl CoA ACP transacylase  mitochondrial, EC 2.3.1.-, 2.3.1.0, 2.3.1.39
   Acyl carrier protein + Malonyl CoA <=> CoA + Malonyl-[acyl-carrier protein]  (mitochondria)
   Genes: ETR1 and HTD2 and ACP1 and CEM1 and MCT1 and OAR1

Subsystem: Fatty Acid Metabolism